One subsystem of 1108812.3 (emmamglass/ProbioticsAndWomensHealth), a genome-scale metabolic model of Mycobacterium longobardum: 10 reactions and 66 genes.
The model file names no subsystems; reactions are grouped by the subsystem or pathway that their identifiers have in BiGG, VMH, KEGG or MetaCyc, so a group may be only a fragment of its pathway.
Gene identifiers with a prefix, such as mjd:JDM601_1016, appear to be sequence matches in KEGG and can belong to other species.

1. cis-2-Methyl-5-isopropylhexa-2,5-dienoyl-CoA hydro-lyase, EC 4.2.1.17
   cis-2-Methyl-5-isopropylhexa-2,5-dienoyl-CoA + H2O ⇌ 3-Hydroxy-2,6-dimethyl-5-methylene-heptanoyl-CoA  (cytosol)
   Genes: mjd:JDM601_1016 or mjd:JDM601_0721 or mhib:MHIB_01990 or mter:4434518_00895 or mmin:MMIN_24370 or mhib:MHIB_08750 or mter:4434518_00713 or mhas:MHAS_00736 or mter:4434518_02337 or mhib:MHIB_20030 or mhib:MHIB_02690 or mhib:MHIB_01970 or mter:4434518_02165 or mjd:JDM601_3619 or mcht:MCHIJ_42380 or mter:4434518_03383 or mmin:MMIN_24750 or mhib:MHIB_05780 or amyb:BKN51_03570 or mjd:JDM601_0709 or mjd:JDM601_3704 or nca:Noca_0802 or mmin:MMIN_04740 or mhib:MHIB_06530 or mter:4434518_03490 or mjd:JDM601_4056 or sdf:ACG33_12435 or sthr:BXT84_12400 or mjd:JDM601_3394 or nno:NONO_c52150 or mmae:MMARE11_45860 or mhib:MHIB_30470

2. trans-2-Methyl-5-isopropylhexa-2,5-dienoyl-CoA hydro-lyase, EC 4.2.1.17
   trans-2-Methyl-5-isopropylhexa-2,5-dienoyl-CoA + H2O ⇌ 3-Hydroxy-2,6-dimethyl-5-methylene-heptanoyl-CoA  (cytosol)
   Genes: mjd:JDM601_1016 or mjd:JDM601_0721 or mhib:MHIB_01990 or mter:4434518_00895 or mmin:MMIN_24370 or mhib:MHIB_08750 or mter:4434518_00713 or mhas:MHAS_00736 or mter:4434518_02337 or mhib:MHIB_20030 or mhib:MHIB_02690 or mhib:MHIB_01970 or mter:4434518_02165 or mjd:JDM601_3619 or mcht:MCHIJ_42380 or mter:4434518_03383 or mmin:MMIN_24750 or mhib:MHIB_05780 or amyb:BKN51_03570 or mjd:JDM601_0709 or mjd:JDM601_3704 or nca:Noca_0802 or mmin:MMIN_04740 or mhib:MHIB_06530 or mter:4434518_03490 or mjd:JDM601_4056 or sdf:ACG33_12435 or sthr:BXT84_12400 or mjd:JDM601_3394 or nno:NONO_c52150 or mmae:MMARE11_45860 or mhib:MHIB_30470

3. Aldehyde:NAD+ oxidoreductase, EC 1.2.1.3
   Perillaldehyde + H2O + NAD ⇌ Perillic acid + NADH + 2 H+  (cytosol)
   Genes: mjd:JDM601_0194 or mter:4434518_03495 or mhib:MHIB_27880 or rop:ROP_pROB01-04030 or mhib:MHIB_30020 or mter:4434518_02712 or mjd:JDM601_3478 or bxe:Bxe_A0172 or mrh:MycrhN_5826 or laj:A0128_15090

4. 4-isopropenyl-7-methyloxepan-2-one lactonohydrolase, EC 3.1.1.83
   (4S,7R)-4-Isopropenyl-7-methyl-2-oxo-oxepanone + H2O → (3S)-6-Hydroxy-3-isopropenyl-heptanoate + H+  (cytosol)
   Genes: pseh:XF36_18485 or mmi:MMAR_3137 or bgl:bglu_1g30970 or age:AA314_00828 or mid:MIP_04719 or lmoi:VV02_16325 or dsu:Dsui_1821 or mjd:JDM601_0907 or mmin:MMIN_32070 or pseq:AD006_00085 or mrm:A7982_12321 or brc:BCCGELA001_30945

5. limonene-1,2-epoxide hydrolase, EC 3.3.2.8
   (1R,2R,4S)-1-methyl-4-(prop-1-en-2-yl)cyclohexane-1,2-diol → (4S)-Limonene-1,2-epoxide + H2O  (cytosol)
   Genes: mcx:BN42_40717 or mmin:MMIN_01940 or nfr:ERS450000_05723

6. limonene-1,2-epoxide hydrolase, EC 3.3.2.8
   Limonene-1,2-diol → Limonene oxide + H2O  (cytosol)
   Genes: mcx:BN42_40717 or mmin:MMIN_01940 or nfr:ERS450000_05723

7. limonene,NADPH:oxygen oxidoreductase, EC 1.14.13.107
   (+)-Limonene + NADPH + O2 + H+ → H2O + NADP + Limonene oxide  (cytosol)
   Genes: bro:BRAD285_7739 or rha:RHA1_ro09085 or mhib:MHIB_31620 or sct:SCAT_0119 or mft:XA26_26540 or mche:BB28_02480 or sphb:EP837_02941 or mes:Meso_3721 or src:M271_44285

8. (S)-limonene,NADH:oxygen oxidoreductase, EC 1.14.13.107
   Limonene + NADH + O2 + H+ → (4S)-Limonene-1,2-epoxide + H2O + NAD  (cytosol)
   Genes: bro:BRAD285_7739 or rha:RHA1_ro09085 or mhib:MHIB_31620 or sct:SCAT_0119 or mft:XA26_26540 or mche:BB28_02480 or sphb:EP837_02941 or mes:Meso_3721 or src:M271_44285

9. Limonene 1,2-Monooxygenase, EC 1.14.13.107
   NADH + O2 + H+ + (+)-Limonene → H2O + NAD + Limonene oxide  (cytosol)
   Genes: bro:BRAD285_7739 or rha:RHA1_ro09085 or mhib:MHIB_31620 or sct:SCAT_0119 or mft:XA26_26540 or mche:BB28_02480 or sphb:EP837_02941 or mes:Meso_3721 or src:M271_44285

10. (S)-limonene,NADPH:oxygen oxidoreductase, EC 1.14.13.107
   NADPH + O2 + H+ + Limonene → H2O + NADP + (4S)-Limonene-1,2-epoxide  (cytosol)
   Genes: bro:BRAD285_7739 or rha:RHA1_ro09085 or mhib:MHIB_31620 or sct:SCAT_0119 or mft:XA26_26540 or mche:BB28_02480 or sphb:EP837_02941 or mes:Meso_3721 or src:M271_44285

Genes: mjd:JDM601_1016, mjd:JDM601_0721, mhib:MHIB_01990, mter:4434518_00895, mmin:MMIN_24370, mhib:MHIB_08750, mter:4434518_00713, mhas:MHAS_00736, mter:4434518_02337, mhib:MHIB_20030, mhib:MHIB_02690, mhib:MHIB_01970, mter:4434518_02165, mjd:JDM601_3619, mcht:MCHIJ_42380, mter:4434518_03383, mmin:MMIN_24750, mhib:MHIB_05780, amyb:BKN51_03570, mjd:JDM601_0709, mjd:JDM601_3704, nca:Noca_0802, mmin:MMIN_04740, mhib:MHIB_06530, mter:4434518_03490, mjd:JDM601_4056, sdf:ACG33_12435, sthr:BXT84_12400, mjd:JDM601_3394, nno:NONO_c52150, mmae:MMARE11_45860, mhib:MHIB_30470, mjd:JDM601_0194, mter:4434518_03495, mhib:MHIB_27880, rop:ROP_pROB01-04030, mhib:MHIB_30020, mter:4434518_02712, mjd:JDM601_3478, bxe:Bxe_A0172, mrh:MycrhN_5826, laj:A0128_15090, pseh:XF36_18485, mmi:MMAR_3137, bgl:bglu_1g30970, age:AA314_00828, mid:MIP_04719, lmoi:VV02_16325, dsu:Dsui_1821, mjd:JDM601_0907, mmin:MMIN_32070, pseq:AD006_00085, mrm:A7982_12321, brc:BCCGELA001_30945, mcx:BN42_40717, mmin:MMIN_01940, nfr:ERS450000_05723, bro:BRAD285_7739, rha:RHA1_ro09085, mhib:MHIB_31620, sct:SCAT_0119, mft:XA26_26540, mche:BB28_02480, sphb:EP837_02941, mes:Meso_3721, src:M271_44285

Subsystem: Limonene and pinene degradation